Lysine degradation in an organism or community that the file does not name
Subsystem of S71_minglc_871_04-11-2021 (andreas-wagner-uzh/community-assembly-2022), a genome-scale metabolic model of an organism or community that the file does not name. It holds 6 reactions.
The model file names no subsystems; reactions are grouped by the subsystem or pathway that their identifiers have in BiGG, VMH, KEGG or MetaCyc, so a group may be only a fragment of its pathway.

reaction | equation | compartment | EC | gene rule | PMID
L-Pipecolate:NAD+ 2-oxidoreductase | NADH + H+ + delta1-Piperideine-2-carboxylate => NAD + L-Pipecolate | cytosol | - | - | -
L-Pipecolate:oxygen 1,6-oxidoreductase | O2 + L-Pipecolate => H2O2 + delta1-Piperideine-6-L-carboxylate | cytosol | - | - | -
rxn00316 | Acetyl-CoA + L-Lysine <=> CoA + N6-Acetyl-L-lysine | cytosol | - | - | -
2,5-Diaminohexanoate:NADP+ oxidoreductase (deaminating) | H2O + NADP + 2,5-Diaminohexanoate <=> NADPH + NH3 + H+ + 2-Amino-5-oxohexanoate | cytosol | - | - | -
5-Acetamidopentanoate amidohydrolase | H2O + 5-Acetamidopentanoate <=> Acetate + 5-Aminopentanoate | cytosol | - | - | -
L-Lysine:oxygen 2-oxidoreductase (decarboxylating) | O2 + L-Lysine => H2O + CO2 + 5-Aminopentanamide | cytosol | - | - | -